Peptidoglycan biosynthesis - Mycobacterium tuberculosis Erdman = ATCC 35801
KEGG pathway mtn00550
Organism: Mycobacterium tuberculosis Erdman = ATCC 35801 (Prokaryotes > Bacteria > Actinomycetota > Mycobacterium)
Projected from a reference pathway through KEGG orthologs, so not all of it need apply to this organism.
Class: Metabolism > Glycan biosynthesis and metabolism

Peptidoglycan is a macromolecule made of long aminosugar strands cross-linked by short peptides. It forms the cell wall in bacteria surrounding the cytoplasmic membrane. The glycan strands are typically comprised of repeating N-acetylglucosamine (GlcNAc) and N-acetylmuramic acid (MurNAc) disaccharides. Each MurNAc is linked to a peptide of three to five amino acid residues. Disaccharide subunits are first assembled on the cytoplasmic side of the bacterial membrane on a polyisoprenoid anchor (lipid I and II). Polymerization of disaccharide subunits by transglycosylases and cross-linking of glycan strands by transpeptidases occur on the other side of the membrane. Bacterial cell wall biosynthesis inhibitors form a major class of antibiotics.

Reactions:
  UDP-N-acetyl-alpha-D-glucosamine => UDP-N-acetyl-3-(1-carboxyvinyl)-D-glucosamine. Phosphoenolpyruvate + UDP-N-acetyl-alpha-D-glucosamine <=> UDP-N-acetyl-3-(1-carboxyvinyl)-D-glucosamine + Orthophosphate (R00660, EC 2.5.1.7). Catalysed by UDP-N-acetylglucosamine 1-carboxyvinyltransferase: murA (ERDMAN_1468).
  UDP-N-acetyl-3-(1-carboxyvinyl)-D-glucosamine => UDP-N-acetylmuramate. UDP-N-acetylmuramate + NAD+ <=> UDP-N-acetyl-3-(1-carboxyvinyl)-D-glucosamine + NADH + H+ (R03191, EC 1.3.1.98). Catalysed by UDP-N-acetylmuramate dehydrogenase: murB (ERDMAN_0528).
  UDP-N-acetylmuramate => UDP-N-acetylmuramoyl-L-alanine. ATP + UDP-N-acetylmuramate + L-Alanine <=> ADP + Orthophosphate + UDP-N-acetylmuramoyl-L-alanine (R03193, EC 6.3.2.8). Catalysed by UDP-N-acetylmuramate--alanine ligase: murC (ERDMAN_2371).
  UDP-N-acetylmuramoyl-L-alanine => UDP-N-acetylmuramoyl-L-alanyl-D-glutamate. ATP + UDP-N-acetylmuramoyl-L-alanine + D-Glutamate <=> ADP + Orthophosphate + UDP-N-acetylmuramoyl-L-alanyl-D-glutamate (R02783, EC 6.3.2.9). Catalysed by UDP-N-acetylmuramoylalanine--D-glutamate ligase: murD (ERDMAN_2374).
  UDP-N-acetylmuramoyl-L-alanyl-gamma-D-glutamyl-L-lysine + D-Alanyl-D-alanine => UDPMurNAc(oyl-L-Ala-D-gamma-Glu-L-Lys-D-Ala-D-Ala). ATP + UDP-N-acetylmuramoyl-L-alanyl-gamma-D-glutamyl-L-lysine + D-Alanyl-D-alanine <=> ADP + Orthophosphate + UDPMurNAc(oyl-L-Ala-D-gamma-Glu-L-Lys-D-Ala-D-Ala) (R04573, EC 6.3.2.10). Catalysed by UDP-N-acetylmuramoyl-tripeptide--D-alanyl-D-alanine ligase: murF (ERDMAN_2376).
  UDPMurNAc(oyl-L-Ala-D-gamma-Glu-L-Lys-D-Ala-D-Ala) + di-trans,poly-cis-Undecaprenyl phosphate => MurAc(oyl-L-Ala-D-gamma-Glu-L-Lys-D-Ala-D-Ala)-diphospho-undecaprenol. UDPMurNAc(oyl-L-Ala-D-gamma-Glu-L-Lys-D-Ala-D-Ala) + di-trans,poly-cis-Undecaprenyl phosphate <=> UMP + MurAc(oyl-L-Ala-D-gamma-Glu-L-Lys-D-Ala-D-Ala)-diphospho-undecaprenol (R05629, EC 2.7.8.13). Catalysed by phospho-N-acetylmuramoyl-pentapeptide-transferase: mraY (ERDMAN_2375).
  MurAc(oyl-L-Ala-D-gamma-Glu-L-Lys-D-Ala-D-Ala)-diphospho-undecaprenol => Undecaprenyl-diphospho-N-acetylmuramoyl-(N-acetylglucosamine)-L-alanyl-gamma-D-glutamyl-L-lysyl-D-alanyl-D-alanine. MurAc(oyl-L-Ala-D-gamma-Glu-L-Lys-D-Ala-D-Ala)-diphospho-undecaprenol + UDP-N-acetyl-alpha-D-glucosamine <=> Undecaprenyl-diphospho-N-acetylmuramoyl-(N-acetylglucosamine)-L-alanyl-gamma-D-glutamyl-L-lysyl-D-alanyl-D-alanine + UDP (R05662, EC 2.4.1.227). Catalysed by UDP-N-acetylglucosamine--N-acetylmuramyl-(pentapeptide) pyrophosphoryl-undecaprenol N-acetylglucosamine transferase: murG (ERDMAN_2372).
  Undecaprenyl-diphospho-N-acetylmuramoyl-(N-acetylglucosamine)-L-alanyl-gamma-D-glutamyl-L-lysyl-D-alanyl-D-alanine => Undecaprenyl-diphospho-N-acetylmuramoyl-(N-acetylglucosamine)-L-alanyl-D-isoglutaminyl-L-lysyl-D-alanyl-D-alanine. ATP + Undecaprenyl-diphospho-N-acetylmuramoyl-(N-acetylglucosamine)-L-alanyl-gamma-D-glutamyl-L-lysyl-D-alanyl-D-alanine + Ammonia <=> ADP + Orthophosphate + Undecaprenyl-diphospho-N-acetylmuramoyl-(N-acetylglucosamine)-L-alanyl-D-isoglutaminyl-L-lysyl-D-alanyl-D-alanine (R05030, EC 6.3.5.13). Catalysed by lipid II isoglutaminyl synthase (glutamine-hydrolysing): cobQ2 (ERDMAN_4067); lipid II isoglutaminyl synthase (glutamine-hydrolysing): ERDMAN_4066.
  UDP-N-acetylmuramoyl-L-alanyl-D-glutamate => UDP-N-acetylmuramoyl-L-alanyl-gamma-D-glutamyl-meso-2,6-diaminopimelate. ATP + UDP-N-acetylmuramoyl-L-alanyl-D-glutamate + meso-2,6-Diaminoheptanedioate <=> ADP + Orthophosphate + UDP-N-acetylmuramoyl-L-alanyl-gamma-D-glutamyl-meso-2,6-diaminopimelate (R02788, EC 6.3.2.13). Catalysed by UDP-N-acetylmuramoyl-L-alanyl-D-glutamate--2,6-diaminopimelate ligase: murE (ERDMAN_2377).
  UDP-N-acetylmuramoyl-L-alanyl-gamma-D-glutamyl-meso-2,6-diaminopimelate + D-Alanyl-D-alanine => UDP-N-acetylmuramoyl-L-alanyl-D-glutamyl-6-carboxy-L-lysyl-D-alanyl-D-alanine. ATP + UDP-N-acetylmuramoyl-L-alanyl-gamma-D-glutamyl-meso-2,6-diaminopimelate + D-Alanyl-D-alanine <=> ADP + Orthophosphate + UDP-N-acetylmuramoyl-L-alanyl-D-glutamyl-6-carboxy-L-lysyl-D-alanyl-D-alanine (R04617, EC 6.3.2.10). Catalysed by UDP-N-acetylmuramoyl-tripeptide--D-alanyl-D-alanine ligase: murF.
  UDP-N-acetylmuramoyl-L-alanyl-D-glutamyl-6-carboxy-L-lysyl-D-alanyl-D-alanine + di-trans,poly-cis-Undecaprenyl phosphate => Undecaprenyl-diphospho-N-acetylmuramoyl-L-alanyl-D-glutamyl-meso-2,6-diaminopimeloyl-D-alanyl-D-alanine. UDP-N-acetylmuramoyl-L-alanyl-D-glutamyl-6-carboxy-L-lysyl-D-alanyl-D-alanine + di-trans,poly-cis-Undecaprenyl phosphate <=> UMP + Undecaprenyl-diphospho-N-acetylmuramoyl-L-alanyl-D-glutamyl-meso-2,6-diaminopimeloyl-D-alanyl-D-alanine (R05630, EC 2.7.8.13). Catalysed by phospho-N-acetylmuramoyl-pentapeptide-transferase: mraY.
  Undecaprenyl-diphospho-N-acetylmuramoyl-L-alanyl-D-glutamyl-meso-2,6-diaminopimeloyl-D-alanyl-D-alanine => Undecaprenyl-diphospho-N-acetylmuramoyl-(N-acetylglucosamine)-L-alanyl-D-glutamyl-meso-2,6-diaminopimeloyl-D-alanyl-D-alanine. Undecaprenyl-diphospho-N-acetylmuramoyl-L-alanyl-D-glutamyl-meso-2,6-diaminopimeloyl-D-alanyl-D-alanine + UDP-N-acetyl-alpha-D-glucosamine <=> Undecaprenyl-diphospho-N-acetylmuramoyl-(N-acetylglucosamine)-L-alanyl-D-glutamyl-meso-2,6-diaminopimeloyl-D-alanyl-D-alanine + UDP (R05032, EC 2.4.1.227). Catalysed by UDP-N-acetylglucosamine--N-acetylmuramyl-(pentapeptide) pyrophosphoryl-undecaprenol N-acetylglucosamine transferase: murG.
  UDP-N-acetyl-3-(1-carboxyvinyl)-D-glucosamine => UDP-N-acetylmuramate. UDP-N-acetylmuramate + NADP+ <=> UDP-N-acetyl-3-(1-carboxyvinyl)-D-glucosamine + NADPH + H+ (R03192, EC 1.3.1.98). Catalysed by UDP-N-acetylmuramate dehydrogenase: murB.
  D-Alanine <=> D-Alanyl-D-alanine. ATP + 2 D-Alanine <=> ADP + Orthophosphate + D-Alanyl-D-alanine (R01150, EC 6.3.2.4). Catalysed by D-alanine-D-alanine ligase: ddl (ERDMAN_3267).
  di-trans,poly-cis-Undecaprenyl diphosphate => di-trans,poly-cis-Undecaprenyl phosphate. di-trans,poly-cis-Undecaprenyl diphosphate + H2O <=> di-trans,poly-cis-Undecaprenyl phosphate + Orthophosphate (R05627, EC 3.6.1.27). Catalysed by undecaprenyl-diphosphatase: uppP (ERDMAN_2353).

Other genes on the map:
  pbpB (ERDMAN_2382): penicillin-binding membrane protein [K03587; EC 3.4.16.4]
  pbpA (ERDMAN_0021): penicillin-binding protein [K05364]
  dacB1 (ERDMAN_3647): penicillin-binding protein [K07258; EC 3.4.16.4]
  dacB2 (ERDMAN_3192): D-alanyl-D-alanine carboxypeptidase [K07258; EC 3.4.16.4]
  ERDMAN_3971: hypothetical protein [K07259; EC 3.4.16.4, 3.4.21.-]
